A KEGG organism pathway
Organism: Mesoterricola silvestris (Prokaryotes > Bacteria > Acidobacteriota > Mesoterricola)
The steps and any description are KEGG's general ones. This genome's genes are matched to them by orthology.
Only part of this genome's gene assignments is listed here.

Reaction sequence 1
(1) Acetyl-[acyl-carrier protein] + Malonyl-[acyl-carrier protein] => Acetoacetyl-[acp]. Acetyl-[acyl-carrier protein] + Malonyl-[acyl-carrier protein] <=> Acetoacetyl-[acp] + CO2 + Acyl-carrier protein (R04355, EC 2.3.1.179). Catalysed by 3-oxoacyl-[acyl-carrier-protein] synthase II: fabF_1 (METEAL_06150), fabF_2 (METEAL_06170), METEAL_06180, fabF-2 (METEAL_30050).
(2) Acetoacetyl-[acp] => (3R)-3-Hydroxybutanoyl-[acyl-carrier protein]. (3R)-3-Hydroxybutanoyl-[acyl-carrier protein] + NADP+ <=> Acetoacetyl-[acp] + NADPH + H+ (R04533, EC 1.1.1.100). Catalysed by 3-oxoacyl-[acyl-carrier protein] reductase: METEAL_03250, fabG_1 (METEAL_05050), METEAL_06190, METEAL_08680, fabG_2 (METEAL_30980).
(3) (3R)-3-Hydroxybutanoyl-[acyl-carrier protein] => But-2-enoyl-[acyl-carrier protein]. (3R)-3-Hydroxybutanoyl-[acyl-carrier protein] <=> But-2-enoyl-[acyl-carrier protein] + H2O (R04428, EC 4.2.1.59). Catalysed by 3-hydroxyacyl-[acyl-carrier-protein] dehydratase: fabZ (METEAL_22350).
(4) But-2-enoyl-[acyl-carrier protein] => Butyryl-[acp]. Butyryl-[acp] + NAD+ <=> But-2-enoyl-[acyl-carrier protein] + NADH + H+ (R04429, EC 1.3.1.9). Catalysed by enoyl-[acyl-carrier protein] reductase I: METEAL_39850. Alternatively: Butyryl-[acp] + NADP+ <=> But-2-enoyl-[acyl-carrier protein] + NADPH + H+ (R04430, EC 1.3.1.10). Catalysed by enoyl-[acyl-carrier protein] reductase I: METEAL_39850.
(5) Butyryl-[acp] + Malonyl-[acyl-carrier protein] => 3-Oxohexanoyl-[acp]. Butyryl-[acp] + Malonyl-[acyl-carrier protein] <=> 3-Oxohexanoyl-[acp] + CO2 + Acyl-carrier protein (R04952, EC 2.3.1.179). Catalysed by 3-oxoacyl-[acyl-carrier-protein] synthase II: fabF_1, fabF_2, METEAL_06180, fabF-2.
(6) 3-Oxohexanoyl-[acp] => (3R)-3-Hydroxyhexanoyl-[acyl-carrier protein]. (3R)-3-Hydroxyhexanoyl-[acyl-carrier protein] + NADP+ <=> 3-Oxohexanoyl-[acp] + NADPH + H+ (R04953, EC 1.1.1.100). Catalysed by 3-oxoacyl-[acyl-carrier protein] reductase: METEAL_03250, fabG_1, METEAL_06190, METEAL_08680, fabG_2.
(7) (3R)-3-Hydroxyhexanoyl-[acyl-carrier protein] => trans-Hex-2-enoyl-[acp]. (3R)-3-Hydroxyhexanoyl-[acyl-carrier protein] <=> trans-Hex-2-enoyl-[acp] + H2O (R04954, EC 4.2.1.59). Catalysed by 3-hydroxyacyl-[acyl-carrier-protein] dehydratase: fabZ.
(8) trans-Hex-2-enoyl-[acp] => Hexanoyl-[acp]. Hexanoyl-[acp] + NAD+ <=> trans-Hex-2-enoyl-[acp] + NADH + H+ (R04955, EC 1.3.1.9). Catalysed by enoyl-[acyl-carrier protein] reductase I: METEAL_39850. Alternatively: Hexanoyl-[acp] + NADP+ <=> trans-Hex-2-enoyl-[acp] + NADPH + H+ (R04956, EC 1.3.1.10). Catalysed by enoyl-[acyl-carrier protein] reductase I: METEAL_39850.
(9) Hexanoyl-[acp] + Malonyl-[acyl-carrier protein] => 3-Oxooctanoyl-[acp]. Hexanoyl-[acp] + Malonyl-[acyl-carrier protein] <=> 3-Oxooctanoyl-[acp] + CO2 + Acyl-carrier protein (R04957, EC 2.3.1.179). Catalysed by 3-oxoacyl-[acyl-carrier-protein] synthase II: fabF_1, fabF_2, METEAL_06180, fabF-2.
(10) 3-Oxooctanoyl-[acp] => (3R)-3-Hydroxyoctanoyl-[acyl-carrier protein]. (3R)-3-Hydroxyoctanoyl-[acyl-carrier protein] + NADP+ <=> 3-Oxooctanoyl-[acp] + NADPH + H+ (R04536, EC 1.1.1.100). Catalysed by 3-oxoacyl-[acyl-carrier protein] reductase: METEAL_03250, fabG_1, METEAL_06190, METEAL_08680, fabG_2.
(11) (3R)-3-Hydroxyoctanoyl-[acyl-carrier protein] => trans-Oct-2-enoyl-[acp]. (3R)-3-Hydroxyoctanoyl-[acyl-carrier protein] <=> trans-Oct-2-enoyl-[acp] + H2O (R04537, EC 4.2.1.59). Catalysed by 3-hydroxyacyl-[acyl-carrier-protein] dehydratase: fabZ.
(12) trans-Oct-2-enoyl-[acp] => Octanoyl-[acp]. Octanoyl-[acp] + NAD+ <=> trans-Oct-2-enoyl-[acp] + NADH + H+ (R04958, EC 1.3.1.9). Catalysed by enoyl-[acyl-carrier protein] reductase I: METEAL_39850. Alternatively: Octanoyl-[acp] + NADP+ <=> trans-Oct-2-enoyl-[acp] + NADPH + H+ (R04959, EC 1.3.1.10). Catalysed by enoyl-[acyl-carrier protein] reductase I: METEAL_39850.
(13) Octanoyl-[acp] + Malonyl-[acyl-carrier protein] => 3-Oxodecanoyl-[acp]. Octanoyl-[acp] + Malonyl-[acyl-carrier protein] <=> 3-Oxodecanoyl-[acp] + CO2 + Acyl-carrier protein (R04960, EC 2.3.1.179). Catalysed by 3-oxoacyl-[acyl-carrier-protein] synthase II: fabF_1, fabF_2, METEAL_06180, fabF-2.
(14) 3-Oxodecanoyl-[acp] => (3R)-3-Hydroxydecanoyl-[acyl-carrier protein]. (3R)-3-Hydroxydecanoyl-[acyl-carrier protein] + NADP+ <=> 3-Oxodecanoyl-[acp] + NADPH (R04534, EC 1.1.1.100). Catalysed by 3-oxoacyl-[acyl-carrier protein] reductase: METEAL_03250, fabG_1, METEAL_06190, METEAL_08680, fabG_2.
(15) (3R)-3-Hydroxydecanoyl-[acyl-carrier protein] => trans-Dec-2-enoyl-[acp]. (3R)-3-Hydroxydecanoyl-[acyl-carrier protein] <=> trans-Dec-2-enoyl-[acp] + H2O (R04535, EC 4.2.1.59). Catalysed by 3-hydroxyacyl-[acyl-carrier-protein] dehydratase: fabZ.
(16) trans-Dec-2-enoyl-[acp] => Decanoyl-[acp]. Decanoyl-[acp] + NAD+ <=> trans-Dec-2-enoyl-[acp] + NADH + H+ (R04961, EC 1.3.1.9). Catalysed by enoyl-[acyl-carrier protein] reductase I: METEAL_39850. Alternatively: Decanoyl-[acp] + NADP+ <=> trans-Dec-2-enoyl-[acp] + NADPH + H+ (R04962, EC 1.3.1.10). Catalysed by enoyl-[acyl-carrier protein] reductase I: METEAL_39850.
(17) Decanoyl-[acp] + Malonyl-[acyl-carrier protein] => 3-Oxododecanoyl-[acp]. Decanoyl-[acp] + Malonyl-[acyl-carrier protein] <=> 3-Oxododecanoyl-[acp] + CO2 + Acyl-carrier protein (R04963, EC 2.3.1.179). Catalysed by 3-oxoacyl-[acyl-carrier-protein] synthase II: fabF_1, fabF_2, METEAL_06180, fabF-2.
(18) 3-Oxododecanoyl-[acp] => (3R)-3-Hydroxydodecanoyl-[acyl-carrier protein]. (3R)-3-Hydroxydodecanoyl-[acyl-carrier protein] + NADP+ <=> 3-Oxododecanoyl-[acp] + NADPH + H+ (R04964, EC 1.1.1.100). Catalysed by 3-oxoacyl-[acyl-carrier protein] reductase: METEAL_03250, fabG_1, METEAL_06190, METEAL_08680, fabG_2.
(19) (3R)-3-Hydroxydodecanoyl-[acyl-carrier protein] => trans-Dodec-2-enoyl-[acp]. (3R)-3-Hydroxydodecanoyl-[acyl-carrier protein] <=> trans-Dodec-2-enoyl-[acp] + H2O (R04965, EC 4.2.1.59). Catalysed by 3-hydroxyacyl-[acyl-carrier-protein] dehydratase: fabZ.
(20) trans-Dodec-2-enoyl-[acp] => Dodecanoyl-[acyl-carrier protein]. Dodecanoyl-[acyl-carrier protein] + NAD+ <=> trans-Dodec-2-enoyl-[acp] + NADH + H+ (R04724, EC 1.3.1.9). Catalysed by enoyl-[acyl-carrier protein] reductase I: METEAL_39850. Alternatively: Dodecanoyl-[acyl-carrier protein] + NADP+ <=> trans-Dodec-2-enoyl-[acp] + NADPH + H+ (R04725, EC 1.3.1.10). Catalysed by enoyl-[acyl-carrier protein] reductase I: METEAL_39850.
(21) Dodecanoyl-[acyl-carrier protein] + Malonyl-[acyl-carrier protein] => 3-Oxotetradecanoyl-[acp]. Dodecanoyl-[acyl-carrier protein] + Malonyl-[acyl-carrier protein] <=> 3-Oxotetradecanoyl-[acp] + CO2 + Acyl-carrier protein (R04726, EC 2.3.1.179). Catalysed by 3-oxoacyl-[acyl-carrier-protein] synthase II: fabF_1, fabF_2, METEAL_06180, fabF-2.
(22) 3-Oxotetradecanoyl-[acp] => (3R)-3-Hydroxytetradecanoyl-[acyl-carrier protein]. (3R)-3-Hydroxytetradecanoyl-[acyl-carrier protein] + NADP+ <=> 3-Oxotetradecanoyl-[acp] + NADPH + H+ (R04566, EC 1.1.1.100). Catalysed by 3-oxoacyl-[acyl-carrier protein] reductase: METEAL_03250, fabG_1, METEAL_06190, METEAL_08680, fabG_2.
(23) (3R)-3-Hydroxytetradecanoyl-[acyl-carrier protein] => trans-Tetradec-2-enoyl-[acp]. (3R)-3-Hydroxytetradecanoyl-[acyl-carrier protein] <=> trans-Tetradec-2-enoyl-[acp] + H2O (R04568, EC 4.2.1.59). Catalysed by 3-hydroxyacyl-[acyl-carrier-protein] dehydratase: fabZ.
(24) trans-Tetradec-2-enoyl-[acp] => Tetradecanoyl-[acp]. Tetradecanoyl-[acp] + NAD+ <=> trans-Tetradec-2-enoyl-[acp] + NADH + H+ (R04966, EC 1.3.1.9). Catalysed by enoyl-[acyl-carrier protein] reductase I: METEAL_39850. Alternatively: Tetradecanoyl-[acp] + NADP+ <=> trans-Tetradec-2-enoyl-[acp] + NADPH + H+ (R04967, EC 1.3.1.10). Catalysed by enoyl-[acyl-carrier protein] reductase I: METEAL_39850.
(25) Tetradecanoyl-[acp] + Malonyl-[acyl-carrier protein] => 3-Oxohexadecanoyl-[acp]. Tetradecanoyl-[acp] + Malonyl-[acyl-carrier protein] <=> 3-Oxohexadecanoyl-[acp] + CO2 + Acyl-carrier protein (R04968, EC 2.3.1.179). Catalysed by 3-oxoacyl-[acyl-carrier-protein] synthase II: fabF_1, fabF_2, METEAL_06180, fabF-2.
(26) 3-Oxohexadecanoyl-[acp] => (3R)-3-Hydroxypalmitoyl-[acyl-carrier protein]. (3R)-3-Hydroxypalmitoyl-[acyl-carrier protein] + NADP+ <=> 3-Oxohexadecanoyl-[acp] + NADPH + H+ (R04543, EC 1.1.1.100). Catalysed by 3-oxoacyl-[acyl-carrier protein] reductase: METEAL_03250, fabG_1, METEAL_06190, METEAL_08680, fabG_2.
(27) (3R)-3-Hydroxypalmitoyl-[acyl-carrier protein] => trans-Hexadec-2-enoyl-[acp]. (3R)-3-Hydroxypalmitoyl-[acyl-carrier protein] <=> trans-Hexadec-2-enoyl-[acp] + H2O (R04544, EC 4.2.1.59). Catalysed by 3-hydroxyacyl-[acyl-carrier-protein] dehydratase: fabZ.
(28) trans-Hexadec-2-enoyl-[acp] => Hexadecanoyl-[acp]. Hexadecanoyl-[acp] + NAD+ <=> trans-Hexadec-2-enoyl-[acp] + NADH + H+ (R04969, EC 1.3.1.9). Catalysed by enoyl-[acyl-carrier protein] reductase I: METEAL_39850. Alternatively: Hexadecanoyl-[acp] + NADP+ <=> trans-Hexadec-2-enoyl-[acp] + NADPH + H+ (R04970, EC 1.3.1.10). Catalysed by enoyl-[acyl-carrier protein] reductase I: METEAL_39850.

Reaction sequence 2 (genes listed for only part of it)
(1) Palmitoyl-CoA => trans-Hexadec-2-enoyl-CoA. Reaction R01279.
(2) trans-Hexadec-2-enoyl-CoA <=> (S)-3-Hydroxyhexadecanoyl-CoA. (S)-3-Hydroxyhexadecanoyl-CoA <=> trans-Hexadec-2-enoyl-CoA + H2O (R04738, EC 4.2.1.17). Catalysed by 3-hydroxyacyl-CoA dehydrogenase / enoyl-CoA hydratase / 3-hydroxybutyryl-CoA epimerase / enoyl-CoA isomerase: fadB (METEAL_11260).
(3) (S)-3-Hydroxyhexadecanoyl-CoA <=> 3-Oxopalmitoyl-CoA. (S)-3-Hydroxyhexadecanoyl-CoA + NAD+ <=> 3-Oxopalmitoyl-CoA + NADH + H+ (R04737, EC 1.1.1.35). Catalysed by 3-hydroxyacyl-CoA dehydrogenase / enoyl-CoA hydratase / 3-hydroxybutyryl-CoA epimerase / enoyl-CoA isomerase: fadB.
(4) 3-Oxopalmitoyl-CoA <=> Tetradecanoyl-CoA + Acetyl-CoA. Tetradecanoyl-CoA + Acetyl-CoA <=> CoA + 3-Oxopalmitoyl-CoA (R03991, EC 2.3.1.16). Catalysed by acetyl-CoA acyltransferase: fadA (METEAL_11250).
(5) Tetradecanoyl-CoA => trans-Tetradec-2-enoyl-CoA. Reaction R03990.
(6) trans-Tetradec-2-enoyl-CoA <=> (S)-3-Hydroxytetradecanoyl-CoA. (S)-3-Hydroxytetradecanoyl-CoA <=> trans-Tetradec-2-enoyl-CoA + H2O (R04740, EC 4.2.1.17). Catalysed by 3-hydroxyacyl-CoA dehydrogenase / enoyl-CoA hydratase / 3-hydroxybutyryl-CoA epimerase / enoyl-CoA isomerase: fadB.
(7) (S)-3-Hydroxytetradecanoyl-CoA <=> 3-Oxotetradecanoyl-CoA. (S)-3-Hydroxytetradecanoyl-CoA + NAD+ <=> 3-Oxotetradecanoyl-CoA + NADH (R04739, EC 1.1.1.35). Catalysed by 3-hydroxyacyl-CoA dehydrogenase / enoyl-CoA hydratase / 3-hydroxybutyryl-CoA epimerase / enoyl-CoA isomerase: fadB.
(8) 3-Oxotetradecanoyl-CoA <=> Lauroyl-CoA + Acetyl-CoA. Lauroyl-CoA + Acetyl-CoA <=> CoA + 3-Oxotetradecanoyl-CoA (R03858, EC 2.3.1.16). Catalysed by acetyl-CoA acyltransferase: fadA.
(9) Lauroyl-CoA => 2-trans-Dodecenoyl-CoA. Reaction R03857.
(10) 2-trans-Dodecenoyl-CoA <=> (S)-3-Hydroxydodecanoyl-CoA. (S)-3-Hydroxydodecanoyl-CoA <=> 2-trans-Dodecenoyl-CoA + H2O (R04170, EC 4.2.1.17). Catalysed by 3-hydroxyacyl-CoA dehydrogenase / enoyl-CoA hydratase / 3-hydroxybutyryl-CoA epimerase / enoyl-CoA isomerase: fadB.
(11) (S)-3-Hydroxydodecanoyl-CoA <=> 3-Oxododecanoyl-CoA. (S)-3-Hydroxydodecanoyl-CoA + NAD+ <=> 3-Oxododecanoyl-CoA + NADH + H+ (R04741, EC 1.1.1.35). Catalysed by 3-hydroxyacyl-CoA dehydrogenase / enoyl-CoA hydratase / 3-hydroxybutyryl-CoA epimerase / enoyl-CoA isomerase: fadB.
(12) 3-Oxododecanoyl-CoA <=> Decanoyl-CoA + Acetyl-CoA. Decanoyl-CoA + Acetyl-CoA <=> CoA + 3-Oxododecanoyl-CoA (R04742, EC 2.3.1.16). Catalysed by acetyl-CoA acyltransferase: fadA.
(13) Decanoyl-CoA => trans-Dec-2-enoyl-CoA. Reaction R04754.
(14) trans-Dec-2-enoyl-CoA <=> (S)-Hydroxydecanoyl-CoA. (S)-Hydroxydecanoyl-CoA <=> trans-Dec-2-enoyl-CoA + H2O (R04744, EC 4.2.1.17). Catalysed by 3-hydroxyacyl-CoA dehydrogenase / enoyl-CoA hydratase / 3-hydroxybutyryl-CoA epimerase / enoyl-CoA isomerase: fadB.
(15) (S)-Hydroxydecanoyl-CoA <=> 3-Oxodecanoyl-CoA. Reaction R04743.
(16) 3-Oxodecanoyl-CoA <=> Octanoyl-CoA + Acetyl-CoA. Octanoyl-CoA + Acetyl-CoA <=> CoA + 3-Oxodecanoyl-CoA (R03778, EC 2.3.1.16). Catalysed by acetyl-CoA acyltransferase: fadA.
(17) Octanoyl-CoA => trans-Oct-2-enoyl-CoA. Reaction R03777.
(18) trans-Oct-2-enoyl-CoA <=> (S)-3-Hydroxyoctanoyl-CoA. (S)-3-Hydroxyoctanoyl-CoA <=> trans-Oct-2-enoyl-CoA + H2O (R04746, EC 4.2.1.17). Catalysed by 3-hydroxyacyl-CoA dehydrogenase / enoyl-CoA hydratase / 3-hydroxybutyryl-CoA epimerase / enoyl-CoA isomerase: fadB.
(19) (S)-3-Hydroxyoctanoyl-CoA <=> 3-Oxooctanoyl-CoA. (S)-3-Hydroxyoctanoyl-CoA + NAD+ <=> 3-Oxooctanoyl-CoA + NADH + H+ (R04745, EC 1.1.1.35). Catalysed by 3-hydroxyacyl-CoA dehydrogenase / enoyl-CoA hydratase / 3-hydroxybutyryl-CoA epimerase / enoyl-CoA isomerase: fadB.
(20) 3-Oxooctanoyl-CoA <=> Hexanoyl-CoA + Acetyl-CoA. Hexanoyl-CoA + Acetyl-CoA <=> CoA + 3-Oxooctanoyl-CoA (R04747, EC 2.3.1.16). Catalysed by acetyl-CoA acyltransferase: fadA.
(21) Hexanoyl-CoA => trans-Hex-2-enoyl-CoA. Hexanoyl-CoA + FAD <=> trans-Hex-2-enoyl-CoA + FADH2 (R04751, EC 1.3.8.1). Catalysed by butyryl-CoA dehydrogenase: METEAL_11960, METEAL_24470.
(22) trans-Hex-2-enoyl-CoA <=> (S)-Hydroxyhexanoyl-CoA. (S)-Hydroxyhexanoyl-CoA <=> trans-Hex-2-enoyl-CoA + H2O (R04749, EC 4.2.1.17). Catalysed by 3-hydroxyacyl-CoA dehydrogenase / enoyl-CoA hydratase / 3-hydroxybutyryl-CoA epimerase / enoyl-CoA isomerase: fadB.
(23) (S)-Hydroxyhexanoyl-CoA <=> 3-Oxohexanoyl-CoA. (S)-Hydroxyhexanoyl-CoA + NAD+ <=> 3-Oxohexanoyl-CoA + NADH + H+ (R04748, EC 1.1.1.35). Catalysed by 3-hydroxyacyl-CoA dehydrogenase / enoyl-CoA hydratase / 3-hydroxybutyryl-CoA epimerase / enoyl-CoA isomerase: fadB.
(24) 3-Oxohexanoyl-CoA <=> Butanoyl-CoA + Acetyl-CoA. Acetyl-CoA + Butanoyl-CoA <=> CoA + 3-Oxohexanoyl-CoA (R01177, EC 2.3.1.16, 2.3.1.9). Catalysed by acetyl-CoA C-acetyltransferase: METEAL_04090, METEAL_05070, METEAL_32090; acetyl-CoA acyltransferase: fadA.
(25) Butanoyl-CoA <=> Crotonoyl-CoA. Butanoyl-CoA + FAD <=> FADH2 + Crotonoyl-CoA (R01175, EC 1.3.8.1). Catalysed by butyryl-CoA dehydrogenase: METEAL_11960, METEAL_24470.
(26) Crotonoyl-CoA <=> (S)-3-Hydroxybutanoyl-CoA. (S)-3-Hydroxybutanoyl-CoA <=> Crotonoyl-CoA + H2O (R03026, EC 4.2.1.17). Catalysed by 3-hydroxyacyl-CoA dehydrogenase / enoyl-CoA hydratase / 3-hydroxybutyryl-CoA epimerase / enoyl-CoA isomerase: fadB.
(27) (S)-3-Hydroxybutanoyl-CoA <=> Acetoacetyl-CoA. (S)-3-Hydroxybutanoyl-CoA + NAD+ <=> Acetoacetyl-CoA + NADH + H+ (R01975, EC 1.1.1.35). Catalysed by 3-hydroxyacyl-CoA dehydrogenase / enoyl-CoA hydratase / 3-hydroxybutyryl-CoA epimerase / enoyl-CoA isomerase: fadB.
(28) Acetoacetyl-CoA <=> Acetyl-CoA. 2 Acetyl-CoA <=> CoA + Acetoacetyl-CoA (R00238, EC 2.3.1.16, 2.3.1.9). Catalysed by acetyl-CoA C-acetyltransferase: METEAL_04090, METEAL_05070, METEAL_32090; acetyl-CoA acyltransferase: fadA.

Reaction sequence 3 (genes listed for only part of it)
(1) Acetyl-CoA => Malonyl-CoA. ATP + Acetyl-CoA + HCO3- <=> ADP + Orthophosphate + Malonyl-CoA (R00742, EC 6.4.1.2). Catalysed by acetyl-CoA carboxylase, biotin carboxylase subunit: METEAL_04130, accC (METEAL_08020), METEAL_16100; acetyl-CoA carboxylase carboxyl transferase subunit alpha: accA (METEAL_22280); acetyl-CoA carboxylase carboxyl transferase subunit beta: accD (METEAL_41620); acetyl-CoA carboxylase biotin carboxyl carrier protein: METEAL_08030; acetyl-CoA/propionyl-CoA/long-chain acyl-CoA carboxylase, biotin carboxylase, biotin carboxyl carrier protein: METEAL_11920.
(2) Malonyl-CoA => Malonyl-[acyl-carrier protein]. Malonyl-CoA + Acyl-carrier protein <=> CoA + Malonyl-[acyl-carrier protein] (R01626, EC 2.3.1.39). Catalysed by [acyl-carrier-protein] S-malonyltransferase: fabD-2 (METEAL_06410).
(3) From the substrate of step 1: Acetyl-CoA => Acetyl-[acyl-carrier protein]. Reaction R01624.
(4) Acetyl-[acyl-carrier protein] + Malonyl-[acyl-carrier protein] => Acetoacetyl-[acp]. Reaction R04355 (fabF_1, fabF_2, METEAL_06180, fabF-2), as in step 1 of reaction sequence 1.
  Alternative to steps 3-4: Acetyl-CoA + Malonyl-[acyl-carrier protein] => Acetoacetyl-[acp]. Acetyl-CoA + Malonyl-[acyl-carrier protein] <=> Acetoacetyl-[acp] + CoA + CO2 (R10707, EC 2.3.1.180). Catalysed by 3-oxoacyl-[acyl-carrier-protein] synthase III: fabH_1 (METEAL_17370), fabH_2 (METEAL_28520), fabH_3 (METEAL_28560), fabH1 (METEAL_32970), METEAL_39940.

Further reactions
  Hexadecanoic acid => Palmitoyl-CoA. ATP + Hexadecanoic acid + CoA <=> AMP + Palmitoyl-CoA + Diphosphate (R01280, EC 6.2.1.3). Catalysed by long-chain-fatty-acid---CoA ligase: METEAL_11270, METEAL_11650, METEAL_13040, METEAL_28480.
  Hexadecanoyl-[acp] => 3-Oxostearoyl-[acp]. Hexadecanoyl-[acp] + Malonyl-[acyl-carrier protein] <=> 3-Oxostearoyl-[acp] + Acyl-carrier protein + CO2 (R07762, EC 2.3.1.179). Catalysed by 3-oxoacyl-[acyl-carrier-protein] synthase II: fabF_1, fabF_2, METEAL_06180, fabF-2.
  3-Oxostearoyl-[acp] => (3R)-3-Hydroxyoctadecanoyl-[acyl-carrier protein]. 3-Oxostearoyl-[acp] + NADPH + H+ <=> (3R)-3-Hydroxyoctadecanoyl-[acyl-carrier protein] + NADP+ (R07763, EC 1.1.1.100). Catalysed by 3-oxoacyl-[acyl-carrier protein] reductase: METEAL_03250, fabG_1, METEAL_06190, METEAL_08680, fabG_2.
  (3R)-3-Hydroxyoctadecanoyl-[acyl-carrier protein] => (2E)-Octadecenoyl-[acp]. (3R)-3-Hydroxyoctadecanoyl-[acyl-carrier protein] <=> (2E)-Octadecenoyl-[acp] + H2O (R07764, EC 2.3.1.-, 4.2.1.-). Catalysed by 3-hydroxyacyl-[acyl-carrier-protein] dehydratase: fabZ.
  (2E)-Octadecenoyl-[acp] => Octadecanoyl-[acyl-carrier protein]. (2E)-Octadecenoyl-[acp] + NADH + H+ <=> Octadecanoyl-[acyl-carrier protein] + NAD+ (R07765, EC 1.3.1.9). Catalysed by enoyl-[acyl-carrier protein] reductase I: METEAL_39850.
  Links Stearoyl-CoA and Oleoyl-CoA. Stearoyl-CoA + 2 Ferrocytochrome b5 + Oxygen + 2 H+ <=> Oleoyl-CoA + 2 Ferricytochrome b5 + 2 H2O (R02222, EC 1.14.19.1). Catalysed by stearoyl-CoA desaturase (Delta-9 desaturase): olE1 (METEAL_34390).

The pathway described above: Fatty acid metabolism - Mesoterricola silvestris
KEGG pathway msil01212
Class: Pathway map

Modules complete in this genome
  beta-Oxidation, acyl-CoA synthesis (M00086)
  Fatty acid biosynthesis, initiation (M00082)
  Fatty acid biosynthesis, elongation (M00083)
  beta-Oxidation (M00087)

Related pathways
  Citrate cycle (TCA cycle)
